Nucleotide excision repair - Arthrobacter sp. Hiyo4
KEGG pathway arty03420
Organism: Arthrobacter sp. Hiyo4 (Prokaryotes > Bacteria > Actinomycetota > Arthrobacter)
Genes are placed on KEGG's reference pathway by orthology. The organism may not use every step.
Class: Genetic Information Processing > Replication and repair

[Genes]
- AHiyo4_14520: transcription-repair-coupling factor [K03723; EC 5.6.2.4]
- AHiyo4_22940: uvrABC system protein
- AHiyo4_22740: uvrABC system protein
- AHiyo4_22970: uvrABC system protein
